GCF_009696405.1 (pascalaldo/bigg_models_data): Butanoate metabolism
Organism: an organism or community that the file does not name
14 reactions and 9 genes.
The model file names no subsystems; reactions are grouped by the subsystem or pathway that their identifiers have in BiGG, VMH, KEGG or MetaCyc, so a group may be only a fragment of its pathway.

reaction | equation | compartment | EC | gene rule | PMID
AAAN | Acetaldehyde + Acetyl-CoA + H+ + NADH <=> S-acetoin + CoA + NAD+ | cytosol | - | - | -
Alcohol dehydrogenase (butanol) NADP depnedent | Butanol + NADP+ => Butanal + H+ + NADPH | cytosol | 1.1.1.-, 1.1.1.1, 1.1.1.188, 1.1.1.2, 1.1.1.21 | CLOINNGCF_009696405_17520 | -
3-HYDROXYBUTYRATE-DEHYDROGENASE-RXN | (R)-3-Hydroxybutanoate + NAD+ <=> Acetoacetate + H+ + NADH | cytosol | 1.1.1.30 | - | -
R R  butanediol dehydrogenase | R R 2 3 Butanediol + NAD+ <=> R Acetoin + H+ + NADH | cytosol | 1.1.1.4 | CLOINNGCF_009696405_02820 or CLOINNGCF_009696405_03005 | -
Acetoin dehydrogenase | R Acetoin + NAD+ => Diacetyl + H+ + NADH | cytosol | 1.1.1.303 | CLOINNGCF_009696405_03120 | -
ACTD_1 | Diacetyl + NADH + H+ => R Acetoin + NAD+ | cytosol | - | CLOINNGCF_009696405_17595 | -
Acetoin dehydrogenase | R Acetoin + NADP+ => Diacetyl + H+ + NADPH | cytosol | - | CLOINNGCF_009696405_03120 | -
SAOR | Diacetyl + NADH + H+ => S-acetoin + NAD+ | cytosol | - | CLOINNGCF_009696405_17595 | -
Butyrate kinase | ATP + Butyrate (n-C4:0) <=> ADP + Butanoyl phosphate | cytosol | 2.7.2.7 | - | -
Phosphate butyryltransferase | Butanoyl-CoA + Phosphate <=> Butanoyl phosphate + CoA | cytosol | 2.3.1.19 | CLOINNGCF_009696405_14670 | -
3-Hydroxybutanoyl-CoA:NADP+ oxidoreductase | Acetoacetyl-CoA + H+ + NADPH <=> (S)-3-Hydroxybutanoyl-CoA + NADP+ | cytosol | 1.1.1.157, 1.1.1.35 | CLOINNGCF_009696405_18785 | -
HCO3 equilibration reaction | CO2 + H2O <=> H+ + Bicarbonate | cytosol | 4.2.1.1 | CLOINNGCF_009696405_18430 (can also be spontaneous) | -
T2ECR | Crotonoyl-CoA + H+ + NADPH => Butanoyl-CoA + NADP+ | cytosol | - | CLOINNGCF_009696405_18770 | -
VACOAI_2 | 4 H+ + Vinylacetyl-CoA <=> Crotonyl-CoA | cytosol | - | - | -